839.0 (lanl/friendlyNets): Reactions with no subsystem (part 1 of 2)
Organism: Xylanibacter ruminicola
198 reactions and 177 genes.

1. FACOAL160(ISO), EC 6.2.1.3
   fa6 + ATP + CoA => AMP + fa6coa + PPi  (cytosol)
   Genes: QVJ80807.1 or QVJ82195.1 or QVJ79777.1 or QVJ80806.1

2. [Acyl-carrier-protein] acetyltransferase
   Myristoyl-ACP + CoA <=> Myristoyl-CoA + ACP  (cytosol)
   Genes: QVJ81386.1

3. stearyl-ACP:[acyl-carrier-protein] transferase, EC 2.3.1.3
   Octodecanoyl-ACP + CoA + H+ <=> strcoa + ACP  (cytosol)
   Genes: QVJ81386.1 or QVJ81062.1

4. acyl-[acyl-carrier-protein] synthetase  (n-C16:1), EC 6.2.1.20
   hexadecenoate + ATP + ACP => Hexadecenoyl-ACP + PPi + AMP + 2 H+  (cytosol)
   Genes: QVJ79710.1

5. laurate-[acyl-carrier-protein] ligase, EC 6.2.1.20
   ATP + ddca + ACP => PPi + AMP + H+ + Dodecanoyl-ACP  (cytosol)
   Genes: QVJ79710.1

6. glycerol-3-phosphate acyltransferase (C12:0), EC 2.3.1.15
   Glycerol-3-phosphate + Dodecanoyl-ACP => 1-dodecanoyl-sn-glycerol 3-phosphate + ACP  (cytosol)
   Genes: QVJ79710.1

7. acyl-[acyl-carrier-protein] synthetase  (n-C14:1), EC 6.2.1.20
   tetradecenoate + ATP + ACP => PPi + AMP + 2 H+ + Tetradecenoyl-ACP  (cytosol)
   Genes: QVJ79710.1

8. glycerol-3-phosphate acyltransferase (C14:1), EC 2.3.1.15
   Tetradecenoyl-ACP + 2 H+ + Glycerol-3-phosphate => 1-tetradec-7-enoyl-sn-glycerol 3-phosphate + ACP  (cytosol)
   Genes: QVJ79710.1

9. biomass
   0.00280616 Heme + 0.00280616 Siroheme + 0.0311453 Phosphatidylglycerol dioctadecanoyl + 0.00280616 Mn2+ + 0.00280616 Zn2+ + 0.0250106 core oligosaccharide lipid A + 0.00280616 2-Demethylmenaquinone 8 + 0.0311453 Stearoylcardiolipin (B. subtilis) + 0.00280616 Calomide + 0.00280616 Tetrahydrofolate + 0.00280616 Ubiquinone-8 + 0.00280616 Fe2+ + 0.0250106 Peptidoglycan polymer (n subunits) + 0.00280616 Menaquinone 8 + 0.00280616 Riboflavin + 0.00280616 NAD + 40.1102 ATP + 0.219088 L-Glutamate + 0.0908319 UTP + 0.00280616 FMN + 0.00280616 Spermidine + 0.00280616 CoA + 0.0311453 phosphatidylethanolamine dioctadecanoyl + 0.00280616 Sulfate + 0.427934 L-Alanine + DNA replication + 0.211073 L-Threonine + 0.00280616 10-Formyltetrahydrofolate + 0.00280616 Pyridoxal phosphate + 0.00280616 BIOT + 0.00280616 ACP + 0.246697 L-Arginine + 0.00280616 S-Adenosyl-L-methionine + 0.0157642 TTP + Protein biosynthesis + 0.135407 GTP + 0.375389 L-Leucine + 0.00280616 GSH + 0.00280616 Co2+ + 0.00280616 Cu2+ + 0.200831 L-Aspartate + 0.184355 L-Proline + 0.0841036 CTP + 0.241799 L-Isoleucine + 0.219088 L-Glutamine + 0.00280616 NADP + 0.00280616 5-Methyltetrahydrofolate + 0.00280616 Ca2+ + 0.50987 Glycine + 0.154519 L-Phenylalanine + RNA transcription + 0.00280616 Putrescine + 0.0162769 dCTP + 0.200831 L-Asparagine + 0.127801 L-Methionine + 0.00280616 UDP-N-acetylglucosamine + 0.0157642 dATP + 0.00280616 Cl- + 0.352233 L-Valine + 0.0250106 Bactoprenyl diphosphate + 0.120677 L-Tyrosine + 0.0472019 L-Tryptophan + 0.0162769 dGTP + 0.00280616 fe3 + 0.0761465 L-Cysteine + 0.00280616 TPP + 0.0792636 L-Histidine + 35.5403 H2O + 0.00280616 FAD + 0.179456 L-Serine + 0.00280616 K+ + 0.285438 L-Lysine + 0.00280616 Mg => 0.00280616 apo-ACP + Biomass + 40 ADP + 40 H+ + 0.4846 PPi + 39.9972 Phosphate + 0.00280616 Dimethylbenzimidazole + 0.0250106 Peptidoglycan polymer (n-1 subunits) + 0.00280616 Cobinamide  (cytosol)

10. Peptidoglycan subunit synthesis
   Peptidoglycan polymer (n-1 subunits) + Undecaprenyl-diphospho-N-acetylmuramoyl--N-acetylglucosamine-L-ala-D-glu-meso-2-6-diaminopimeloyl-D-ala-D-ala <=> Bactoprenyl diphosphate + Peptidoglycan polymer (n subunits)  (cytosol)
   Genes: QVJ82183.1

11. DNA replication
   => DNA replication  (cytosol)
   Genes: (QVJ79639.1 and (QVJ80822.1 or QVJ80963.1) and QVJ81177.1 and QVJ80274.1 and QVJ79901.1 and QVJ80054.1 and QVJ81509.1 and QVJ81249.1 and QVJ81138.1 and QVJ80448.1 and QVJ80525.1) or QVJ80192.1 or QVJ81842.1 or QVJ80948.1

12. aminopeptidase, EC 3.4.13.18
   gly-asp-L + H2O <=> Glycine + L-Aspartate  (cytosol)
   Genes: QVJ80115.1 or QVJ81316.1 or QVJ79609.1

13. Gly-Phe aminopeptidase, EC 3.4.11.2
   Gly-Phe + H2O <=> L-Phenylalanine + Glycine  (cytosol)
   Genes: QVJ80115.1 or QVJ81316.1 or QVJ79609.1

14. aminopeptidase, EC 3.4.13.18
   L-alanylglycine + H2O <=> L-Alanine + Glycine  (cytosol)
   Genes: QVJ80115.1 or QVJ81316.1 or QVJ79609.1

15. Gly-Try aminopeptidase, EC 3.4.11.2
   Gly-Tyr + H2O <=> L-Tyrosine + Glycine  (cytosol)
   Genes: QVJ80115.1 or QVJ81316.1 or QVJ79609.1

16. aminopeptidase, EC 3.4.13.18
   Gly-Gln + H2O <=> Glycine + L-Glutamine  (cytosol)
   Genes: QVJ80115.1 or QVJ81316.1 or QVJ79609.1

17. Gly-Cys aminopeptidase, EC 3.4.11.2
   Gly-Cys + H2O <=> Glycine + L-Cysteine  (cytosol)
   Genes: QVJ80115.1 or QVJ81316.1 or QVJ79609.1

18. methionyl aminopeptidase
   gly-glu-L + H2O <=> L-Glutamate + Glycine  (cytosol)
   Genes: QVJ80115.1 or QVJ81316.1 or QVJ79609.1

19. 10-Formyltetrahydrofolate:L-glutamate ligase (ADP-forming), EC 6.3.2.12, 6.3.2.17
   10-Formyltetrahydrofolate + ATP + L-Glutamate => 10-Formyl-THF-L-glutamate + ADP + Phosphate + H+  (cytosol)
   Genes: QVJ81595.1 and QVJ81595.1

20. methionyl aminopeptidase
   ala-L-glu-L + H2O <=> L-Glutamate + L-Alanine  (cytosol)
   Genes: QVJ80115.1 or QVJ81316.1 or QVJ79609.1

21. methionyl aminopeptidase
   ala-L-Thr-L + H2O <=> L-Threonine + L-Alanine  (cytosol)
   Genes: QVJ80115.1 or QVJ81316.1 or QVJ79609.1

22. aminopeptidase, EC 3.4.13.18
   Ala-Gln + H2O <=> L-Alanine + L-Glutamine  (cytosol)
   Genes: QVJ80115.1 or QVJ81316.1 or QVJ79609.1

23. aminopeptidase, EC 3.4.13.18
   ala-L-asp-L + H2O <=> L-Alanine + L-Aspartate  (cytosol)
   Genes: QVJ80115.1 or QVJ81316.1 or QVJ79609.1

24. aminopeptidase, EC 3.4.13.18
   Ala-His + H2O <=> L-Alanine + L-Histidine  (cytosol)
   Genes: QVJ80115.1 or QVJ81316.1 or QVJ79609.1

25. methionyl aminopeptidase
   met-L-ala-L + H2O + H+ <=> L-Alanine + L-Methionine  (cytosol)
   Genes: QVJ80115.1 or QVJ81316.1 or QVJ79609.1

26. L-methionine:thioredoxin-disulfide S-oxidoreductase [L-methionine (R)-S-oxide-forming], EC 1.8.4.14
   H2O + L-Methionine + trdox <=> L-Methionine (R)-S-oxide + trdrd  (cytosol)
   Genes: QVJ81499.1

27. O3-acetyl-L-serine:thiosulfate 2-amino-2-carboxyethyltransferase (reducing, L-cysteine-forming), EC 2.5.1.47, 2.5.1.49
   H2S2O3 + O-Acetyl-L-serine + trdrd => Sulfite + Acetate + H+ + L-Cysteine + trdox  (cytosol)
   Genes: QVJ82095.1

28. hydrogen peroxide reductase (thioredoxin), EC 1.11.1.-
   H2O2 + trdrd => 2 H2O + trdox  (cytosol)
   Genes: QVJ79844.1

29. aminopeptidase, EC 3.4.13.18
   Gly-Met + H2O <=> Glycine + L-Methionine  (cytosol)
   Genes: QVJ80115.1 or QVJ81316.1 or QVJ79609.1

30. Gly-Leu aminopeptidase, EC 3.4.11.2
   Gly-Leu + H2O <=> Glycine + L-Leucine  (cytosol)
   Genes: QVJ80115.1 or QVJ81316.1 or QVJ79609.1

31. methionyl aminopeptidase
   gly-asn-L + H2O <=> Glycine + L-Asparagine  (cytosol)
   Genes: QVJ80115.1 or QVJ81316.1 or QVJ79609.1

32. O-Succinylbenzoyl-CoA 1,4-dihydroxy-2-naphthoate-lyase, EC 4.1.3.36
   Succinylbenzoyl-CoA => CoA + 1-4-Dihydroxy-2-naphthoate  (cytosol)
   Genes: QVJ80464.1

33. 1-tetradecanoyl-sn-glycerol 3-phosphate O-acyltransferase (n-C14:0), EC 2.3.1.51
   1-tetradecanoyl-sn-glycerol 3-phosphate + H+ + Myristoyl-ACP => 1,2-ditetradecanoyl-sn-glycerol 3-phosphate + ACP  (cytosol)
   Genes: QVJ80532.1

34. CDP-diacylglycerol synthetase (n-C14:0), EC 2.7.7.41
   CTP + 1,2-ditetradecanoyl-sn-glycerol 3-phosphate => PPi + H+ + CDP-1,2-ditetradecanoylglycerol  (cytosol)
   Genes: QVJ81927.1

35. Phosphatidylserine syntase (n-C14:0), EC 2.7.8.8
   CDP-1,2-ditetradecanoylglycerol + L-Serine => phosphatidylserine ditetradecanoyl + CMP + 2 H+  (cytosol)
   Genes: QVJ80276.1

36. Phosphatidylserine decarboxylase (n-C14:0), EC 4.1.1.65
   2 H+ + phosphatidylserine ditetradecanoyl => phosphatidylethanolamine ditetradecanoyl + CO2  (cytosol)
   Genes: QVJ80275.1

37. isohexadecanoyl-phosphatidate cytidylyltransferase, EC 2.7.7.41
   1,2-diisohexadecanoyl-sn-glycerol 3-phosphate + CTP => PPi + H+ + CDP-1,2-diisohexadecanoylglycerol  (cytosol)
   Genes: QVJ81927.1

38. isohexadecanoyl-CDPdiacylglycerol-serine O-phosphatidyltransferase, EC 2.7.8.8
   CDP-1,2-diisohexadecanoylglycerol + L-Serine => Diisohexadecanoylphosphatidylserine + CMP + 2 H+  (cytosol)
   Genes: QVJ80276.1

39. isohexadecanoyl-phosphatidylserine decarboxylase, EC 4.1.1.65
   2 H+ + Diisohexadecanoylphosphatidylserine => Diisohexadecanoylphosphatidylethanolamine + CO2  (cytosol)
   Genes: QVJ80275.1

40. Lactose galactohydrolase, EC 3.2.1.108, 3.2.1.23
   LACT + H2O <=> Galactose + D-Glucose  (cytosol)
   Genes: QVJ81059.1 or QVJ82117.1 or QVJ80649.1 or QVJ80263.1 or QVJ80561.1 or QVJ80603.1 or QVJ82312.1 or QVJ81369.1 or QVJ82310.1 or QVJ81893.1

41. Maltodextrin glucosidase (maltopentaose)
   Maltopentaose + H2O <=> Maltotetraose + D-Glucose  (cytosol)
   Genes: QVJ82284.1 or QVJ82067.1

42. Maltodextrin glucosidase (maltohexaose)
   H2O + Maltohexaose <=> D-Glucose + Maltopentaose  (cytosol)
   Genes: QVJ82284.1 or QVJ82067.1

43. Amylomaltase (maltohexaose), EC 2.4.1.25
   Maltose + Maltohexaose <=> Maltoheptaose + D-Glucose  (cytosol)
   Genes: QVJ80744.1 or QVJ82132.1

44. Maltodextrin phosphorylase (maltopentaose)
   Phosphate + Maltopentaose <=> Glucose-1-phosphate + Maltotetraose  (cytosol)
   Genes: QVJ81390.1

45. 1,4-alpha-glucan-branching enzyme
   Glycogen + Phosphate <=> glycogen(n-1) + Glucose-1-phosphate  (cytosol)
   Genes: QVJ81390.1

46. Maltodextrin phosphorylase (maltohexaose)
   Phosphate + Maltohexaose <=> Glucose-1-phosphate + Maltopentaose  (cytosol)
   Genes: QVJ81390.1

47. CDP-diacylglycerol synthetase (n-C14:1), EC 2.7.7.41
   1,2-ditetradec-7-enoyl-sn-glycerol 3-phosphate + CTP => CDP-1,2-ditetradec-7-enoylglycerol + PPi + H+  (cytosol)
   Genes: QVJ81927.1

48. Phosphatidylserine syntase (n-C14:1), EC 2.7.8.8
   L-Serine + CDP-1,2-ditetradec-7-enoylglycerol => CMP + 2 H+ + phosphatidylserine ditetradec-7-enoyl  (cytosol)
   Genes: QVJ80276.1

49. Phosphatidylserine decarboxylase (n-C14:1), EC 4.1.1.65
   phosphatidylserine ditetradec-7-enoyl + 2 H+ => phosphatidylethanolamine ditetradec-7-enoyl + CO2  (cytosol)
   Genes: QVJ80275.1

50. Glycerophosphodiester phosphodiesterase (Glycerophosphoglycerol), EC 3.1.4.46
   Glycerophosphoglycerol + H2O => Glycerol-3-phosphate + Glycerol + H+  (cytosol)
   Genes: QVJ79616.1

51. Glycerophosphodiester phosphodiesterase (Glycerophosphoserine), EC 3.1.4.46
   Glycerophosphoserine + H2O <=> L-Serine + H+ + Glycerol-3-phosphate  (cytosol)
   Genes: QVJ79616.1

52. isotetradecanoyl-CDPdiacylglycerol-serine O-phosphatidyltransferase, EC 2.7.8.8
   CDP-1,2-diisotetradecanoylglycerol + L-Serine => Diisotetradecanoylphosphatidylserine + CMP + 2 H+  (cytosol)
   Genes: QVJ80276.1

53. isotetradecanoyl-phosphatidylserine decarboxylase, EC 4.1.1.65
   2 H+ + Diisotetradecanoylphosphatidylserine => Diisotetradecanoylphosphatidylethanolamine + CO2  (cytosol)
   Genes: QVJ80275.1

54. Phosphatidylserine syntase (n-C16:1), EC 2.7.8.8
   CDP-1,2-dihexadec-9-enoylglycerol + L-Serine => phosphatidylserine dihexadec-9-enoyl + CMP + 2 H+  (cytosol)
   Genes: QVJ80276.1

55. Phosphatidylserine decarboxylase (n-C16:1), EC 4.1.1.65
   2 H+ + phosphatidylserine dihexadec-9-enoyl => phosphatidylethanolamine dihexadec-9enoyl + CO2  (cytosol)
   Genes: QVJ80275.1

56. anteisopentadecanoyl-CDPdiacylglycerol-serine O-phosphatidyltransferase, EC 2.7.8.8
   CDP-1,2-dianteisopentadecanoylglycerol + L-Serine => Dianteisopentadecanoylphosphatidylserine + CMP + 2 H+  (cytosol)
   Genes: QVJ80276.1

57. anteisopentadecanoyl-phosphatidylserine decarboxylase, EC 4.1.1.65
   2 H+ + Dianteisopentadecanoylphosphatidylserine => Dianteisopentadecanoylphosphatidylethanolamine + CO2  (cytosol)
   Genes: QVJ80275.1

58. anteisoheptadecanoyl-CDPdiacylglycerol-serine O-phosphatidyltransferase, EC 2.7.8.8
   CDP-1,2-dianteisoheptadecanoylglycerol + L-Serine => Dianteisoheptadecanoylphosphatidylserine + CMP + 2 H+  (cytosol)
   Genes: QVJ80276.1

59. anteisoheptadecanoyl-phosphatidylserine decarboxylase, EC 4.1.1.65
   2 H+ + Dianteisoheptadecanoylphosphatidylserine => Dianteisoheptadecanoylphosphatidylethanolamine + CO2  (cytosol)
   Genes: QVJ80275.1

60. Phosphatidylserine syntase (n-C18:0), EC 2.7.8.8
   L-Serine + CDP-1,2-dioctadecanoylglycerol => CMP + 2 H+ + phosphatidylserine dioctadecanoyl  (cytosol)
   Genes: QVJ80276.1

61. Phosphatidylserine decarboxylase (n-C18:0), EC 4.1.1.65
   phosphatidylserine dioctadecanoyl + 2 H+ => phosphatidylethanolamine dioctadecanoyl + CO2  (cytosol)
   Genes: QVJ80275.1

62. Phosphatidylserine syntase (n-C12:0), EC 2.7.8.8
   L-Serine + CDP-1,2-didodecanoylglycerol => CMP + 2 H+ + phosphatidylserine didodecanoyl  (cytosol)
   Genes: QVJ80276.1

63. Phosphatidylserine decarboxylase (n-C12:0), EC 4.1.1.65
   phosphatidylserine didodecanoyl + 2 H+ => phosphatidylethanolamine didodecanoyl + CO2  (cytosol)
   Genes: QVJ80275.1

64. isopentadecanoyl-CDPdiacylglycerol-serine O-phosphatidyltransferase, EC 2.7.8.8
   CDP-1,2-diisopentadecanoylglycerol + L-Serine => CMP + 2 H+ + Diisopentadecanoylphosphatidylserine  (cytosol)
   Genes: QVJ80276.1

65. isopentadecanoyl-phosphatidylserine decarboxylase, EC 4.1.1.65
   Diisopentadecanoylphosphatidylserine + 2 H+ => Diisopentadecanoylphosphatidylethanolamine + CO2  (cytosol)
   Genes: QVJ80275.1

66. isoheptadecanoyl-CDPdiacylglycerol-serine O-phosphatidyltransferase, EC 2.7.8.8
   CDP-1,2-diisoheptadecanoylglycerol + L-Serine => Diisoheptadecanoylphosphatidylserine + CMP + 2 H+  (cytosol)
   Genes: QVJ80276.1

67. isoheptadecanoyl-phosphatidylserine decarboxylase, EC 4.1.1.65
   2 H+ + Diisoheptadecanoylphosphatidylserine => Diisoheptadecanoylphosphatidylethanolamine + CO2  (cytosol)
   Genes: QVJ80275.1

68. Phosphatidylserine syntase (n-C18:1), EC 2.7.8.8
   L-Serine + CDP-1,2-dioctadec-11-enoylglycerol => phosphatidylserine dioctadec-11-enoyl + CMP + 2 H+  (cytosol)
   Genes: QVJ80276.1

69. Phosphatidylserine decarboxylase (n-C18:1), EC 4.1.1.65
   2 H+ + phosphatidylserine dioctadec-11-enoyl => phosphatidylethanolamine dioctadec-11-enoyl + CO2  (cytosol)
   Genes: QVJ80275.1

70. Phosphatidylserine syntase (n-C16:0), EC 2.7.8.8
   L-Serine + CDP-1,2-dihexadecanoylglycerol => CMP + 2 H+ + phosphatidylserine dihexadecanoyl  (cytosol)
   Genes: QVJ80276.1

71. Phosphatidylserine decarboxylase (n-C16:0), EC 4.1.1.65
   phosphatidylserine dihexadecanoyl + 2 H+ => phosphatidylethanolamine dihexadecanoyl + CO2  (cytosol)
   Genes: QVJ80275.1

72. glycerol-3-phosphate acyltransferase (C16:0), EC 2.3.1.15
   Palmitoyl-ACP + 2 H+ + Glycerol-3-phosphate => 1-hexadecanoyl-sn-glycerol 3-phosphate + ACP  (cytosol)
   Genes: QVJ79710.1

73. Phosphatidylglycerol synthase (n-C18:0), EC 2.7.8.5
   Glycerol-3-phosphate + CDP-1,2-dioctadecanoylglycerol => CMP + Phosphatidylglycerophosphate dioctadecanoyl  (cytosol)

74. phosphatidylglycerol phosphate phosphatase (n-C18:0), EC 3.1.3.27
   Phosphatidylglycerophosphate dioctadecanoyl + H2O => Phosphate + H+ + Phosphatidylglycerol dioctadecanoyl  (cytosol)

75. stearoyl-cardiolipin synthase
   2 Phosphatidylglycerol dioctadecanoyl => Glycerol + Stearoylcardiolipin (B. subtilis)  (cytosol)

76. cardiolipin synthase (periplasmic, n-C18:0)
   Glycerol + cardiolipin tetraoctadecanoyl => 2 Phosphatidylglycerol dioctadecanoyl  (cytosol)

77. cardiolipin hydrolase (periplasm, n-C18:0)
   1,2-dioctadecanoyl-sn-glycerol 3-phosphate + Phosphatidylglycerol dioctadecanoyl => cardiolipin tetraoctadecanoyl + H2O  (cytosol)

78. 13-methyl-3-oxo-tetra-decanoyl-ACP:NADP+ oxidoreductase, EC 1.1.1.0
   13-methyl-3-oxo-tetra-decanoyl-ACP + NADPH + H+ <=> 13-methyl-3-hydroxy-tetra-decanoyl-ACP + NADP  (cytosol)
   Genes: QVJ81875.1

79. ATP:L-selenomethione S-adenosyltransferase, EC 2.5.1.6
   Selenomethionine + H2O + ATP => Se-Adenosylselenomethionine + Phosphate + PPi + H+  (cytosol)
   Genes: QVJ79943.1

80. 8-methyl-3-oxo-nonanoyl-ACP:NADP+ oxidoreductase, EC 1.1.1.0
   8-methyl-3-oxo-nonanoyl-ACP + NADPH + H+ <=> 8-methyl-3-hydroxy-nonanoyl-ACP + NADP  (cytosol)
   Genes: QVJ81875.1

81. NAD kinase (dTTP), EC 2.7.1.23
   TTP + NAD => dTDP + NADP + H+  (cytosol)
   Genes: QVJ80233.1

82. palmitoyl-lipoteichoic acid synthesis (n=24), linked, N-acetylglucosamine substituted, EC 2.7.8.-
   Palmitoyllipoteichoic acid (n=24), linked, unsubstituted + 24 UDP-N-acetylglucosamine <=> Palmitoyllipoteichoic acid (n=24), linked, N-acetyl-D-glucosamine + 24 UDP  (cytosol)
   Genes: QVJ80419.1

83. methionyl aminopeptidase
   gly-pro-L + H2O => Glycine + L-Proline  (cytosol)
   Genes: QVJ80115.1 or QVJ81316.1 or QVJ79609.1

84. FACOAL150(anteiso), EC 6.2.1.3
   fa4 + ATP + CoA => fa4coa + PPi + AMP  (cytosol)
   Genes: QVJ80807.1 or QVJ82195.1 or QVJ79777.1 or QVJ80806.1

85. isotetradecanoyl-phosphatidate cytidylyltransferase, EC 2.7.7.41
   1,2-diisotetradecanoyl-sn-glycerol 3-phosphate + CTP => PPi + H+ + CDP-1,2-diisotetradecanoylglycerol  (cytosol)
   Genes: QVJ81927.1

86. N-Acetyl-D-glucosamine(anhydrous)N-Acetylmuramyl-tetrapeptide beta -1,4-N-acetylglucosaminidase
   N-Acetyl-D-glucosamine(anhydrous)N-Acetylmuramyl-tetrapeptide + H2O <=> N-Acetyl-D-glucosamine + 1,6-anhydrous-N-Acetylmuramyl-tetrapeptide  (cytosol)
   Genes: QVJ80993.1

87. anhydrous-N-Acetylmuramyl-tetrapeptide amidase
   H2O + 1,6-anhydrous-N-Acetylmuramyl-tetrapeptide <=> L-alanine-D-glutamate-meso-2,6-diaminoheptanedioate-D-alanine + 1,6-anhydrous-N-Acetylmuramate  (cytosol)
   Genes: QVJ82330.1

88. N-Acetyl-D-glucosamine(anhydrous)N-Acetylmuramyl-tetrapeptide amidase
   H2O + N-Acetyl-D-glucosamine(anhydrous)N-Acetylmuramyl-tetrapeptide <=> L-alanine-D-glutamate-meso-2,6-diaminoheptanedioate-D-alanine + N-Acetyl-D-glucosamine(anhydrous)N-Acetylmuramic acid  (cytosol)
   Genes: QVJ82330.1

89. N-Acetyl-D-glucosamine(anhydrous)N-Acetylmuramyl-tripeptide amidase
   N-Acetyl-D-glucosamine(anhydrous)N-Acetylmuramyl-tripeptide + H2O <=> L-alanine-D-glutamate-meso-2,6-diaminoheptanedioate + N-Acetyl-D-glucosamine(anhydrous)N-Acetylmuramic acid  (cytosol)
   Genes: QVJ82330.1

90. anhydrous-N-Acetylmuramyl-tripeptide amidase
   1,6-anhydrous-N-Acetylmuramyl-tripeptide + H2O <=> 1,6-anhydrous-N-Acetylmuramate + L-alanine-D-glutamate-meso-2,6-diaminoheptanedioate  (cytosol)
   Genes: QVJ82330.1

91. anteisopentadecanoyl-lipoteichoic acid synthesis (n=24), linked, N-acetylglucosamine substituted, EC 2.7.8.-
   Anteisopentadecanoyllipoteichoic acid (n=24), linked, unsubstituted + 24 UDP-N-acetylglucosamine <=> Anteisopentadecanoyllipoteichoic acid (n=24), linked, N-acetyl-D-glucosamine + 24 UDP  (cytosol)
   Genes: QVJ80419.1

92. 4-methyl-3-oxo-pentanoyl-ACP:NADP+ oxidoreductase, EC 1.1.1.0
   4-methyl-3-oxo-pentanoyl-ACP + NADPH + H+ <=> 4-methyl-3-hydroxy-pentanoyl-ACP + NADP  (cytosol)
   Genes: QVJ81875.1

93. 10-methyl-3-oxo-undecanoyl-ACP:NADP+ oxidoreductase, EC 1.1.1.0
   10-methyl-3-oxo-undecanoyl-ACP + NADPH + H+ <=> 10-methyl-3-hydroxy-undecanoyl-ACP + NADP  (cytosol)
   Genes: QVJ81875.1

94. 5-methyl-3-oxo-hexanoyl-ACP:NADP+ oxidoreductase, EC 1.1.1.0
   5-methyl-3-oxo-hexanoyl-ACP + NADPH + H+ <=> NADP + 5-methyl-3-hydroxy-hexanoyl-ACP  (cytosol)
   Genes: QVJ81875.1

95. 5-methyl-3-hydroxy-hexanoyl-ACP hydro-lyase, EC 4.2.1.0
   5-methyl-3-hydroxy-hexanoyl-ACP <=> 5-methyl-trans-hex-2-enoyl-ACP + H2O  (cytosol)
   Genes: QVJ82182.1

96. Undecaprenyl-diphospho-N-acetylmuramoyl-(N-acetylglucosamine)-, EC 6.3.1.2
   Undecaprenyl-diphospho-N-acetylmuramoyl-(N-acetylglucosamine)-L-alanyl-D-glutamyl-L-lysyl-D-alanyl-D-alanine + ATP + NH3 => Undecaprenyl-diphospho-N-acetylmuramoyl-(N-acetylglucosamine)-L-alanyl-D-glutaminyl-L-lysyl-D-alanyl-D-alanine + ADP + Phosphate + H+  (cytosol)
   Genes: QVJ82288.1

97. myo-Inositol-1-phosphate synthase
   Inositol 1-phosphate <=> D-glucose-6-phosphate  (cytosol)
   Genes: QVJ80825.1

98. D-glucose-6-phosphate aldose-ketose-isomerase, EC 5.3.1.9
   D-glucose-6-phosphate <=> D-fructose-6-phosphate  (cytosol)
   Genes: QVJ80371.1

99. D-mannose-6-phosphate aldose-ketose-isomerase, EC 5.3.1.8
   D-mannose-6-phosphate <=> D-fructose-6-phosphate  (cytosol)
   Genes: QVJ82028.1